Murein Biosynthesis in an organism or community that the file does not name
Subsystem of ECOR50_model (tsuruubi/ECORMA), a genome-scale metabolic model of an organism or community that the file does not name. It holds 15 reactions and 20 genes.
The model file names no subsystems; reactions are grouped by the subsystem or pathway that their identifiers have in BiGG, VMH, KEGG or MetaCyc, so a group may be only a fragment of its pathway.

- 2 Undecaprenyl-diphospho-N-acetylmuramoyl-(N-acetylglucosamine)-L-ala-D-glu-meso-2,6-diaminopimeloyl-D-ala-D-ala [cytosol] → 2 H+ [cytosol] + Two linked disacharide pentapeptide murein units (uncrosslinked, middle of chain) [periplasm] + 2 Undecaprenyl diphosphate [cytosol]. Murein polymerizing transglycosylase, encoded by ECOR50_cds_0683 or ECOR50_cds_1226 or ECOR50_cds_1364 or ECOR50_cds_2037 or (ECOR50_cds_0683 and ECOR50_cds_2037) or (ECOR50_cds_1226 and ECOR50_cds_2037) or (ECOR50_cds_1516 and ECOR50_cds_2037) or (ECOR50_cds_0683 and ECOR50_cds_0745 and ECOR50_cds_2037) or (ECOR50_cds_0745 and ECOR50_cds_1226 and ECOR50_cds_2037) or (ECOR50_cds_0745 and ECOR50_cds_1516 and ECOR50_cds_2037) or (ECOR50_cds_0745 and ECOR50_cds_2037 and ECOR50_cds_2593).
- Two linked disacharide pentapeptide murein units (uncrosslinked, middle of chain) → D-Alanine + Two disacharide linked murein units, pentapeptide crosslinked tetrapeptide (A2pm->D-ala) (middle of chain) in the periplasm. Murein crosslinking transpeptidase 1A:(A2pm->D-ala) (periplasm), encoded by ECOR50_cds_0683 or ECOR50_cds_0750 or ECOR50_cds_1226 or ECOR50_cds_1363 or (ECOR50_cds_0683 and ECOR50_cds_0750 and ECOR50_cds_1363) or (ECOR50_cds_0750 and ECOR50_cds_1226 and ECOR50_cds_1363).
- H2O + Two disacharide linked murein units, pentapeptide crosslinked tetrapeptide (A2pm->D-ala) (middle of chain) → D-Alanine + Two disacharide linked murein units, tetrapeptide corsslinked tetrapeptide (A2pm->D-ala) (middle of chain) in the periplasm. Murein D,D-carboxypeptidase (murein5px4p) (periplasm) (EC 3.4.16.4), encoded by ECOR50_cds_1366 or ECOR50_cds_1590 or ECOR50_cds_2305 or ECOR50_cds_4388 or ECOR50_cds_4548 or ECOR50_cds_4592.
- H2O + Two disacharide linked murein units, pentapeptide crosslinked tetrapeptide (A2pm->D-ala) (middle of chain) → D-Alanyl-D-alanine + Two disacharide linked murein units, tripeptide crosslinked tetrapeptide (A2pm->D-ala) (middle of chain) in the periplasm. Murein L,D-carboxypeptidase (murein5px4p) (periplasm) (EC 3.4.17.13), encoded by ECOR50_cds_0275 or ECOR50_cds_1677 or ECOR50_cds_1991 or ECOR50_cds_2729 or ECOR50_cds_4837.
- Two linked disacharide pentapeptide murein units (uncrosslinked, middle of chain) → D-Alanyl-D-alanine + Two disacharide linked murein units, pentapeptide corsslinked tripeptide (A2pm->A2pm) (middle of chain) in the periplasm. Murein crosslinking transpeptidase 1B:(A2pm->A2pm) (periplasm), encoded by ECOR50_cds_0275 or ECOR50_cds_0683 or ECOR50_cds_1226 or ECOR50_cds_1677.
- H2O + Two disacharide linked murein units, pentapeptide corsslinked tripeptide (A2pm->A2pm) (middle of chain) → D-Alanyl-D-alanine + Two disacharide linked murein units, tripeptide crosslinked tripeptide (A2pm->A2pm) (middle of chain) in the periplasm. Murein L,D-carboxypeptidase (murein5px3p) (periplasm) (EC 3.4.17.13), encoded by ECOR50_cds_0275 or ECOR50_cds_1677 or ECOR50_cds_1991 or ECOR50_cds_2729 or ECOR50_cds_4837.
- H2O + Two linked disacharide pentapeptide murein units (uncrosslinked, middle of chain) → D-Alanine + Two linked disacharide pentapeptide and tetrapeptide murein units (uncrosslinked, middle of chain) in the periplasm. Murein D,D-carboxypeptidase (murein5p5p) (periplasm) (EC 3.4.16.4), encoded by ECOR50_cds_1366 or ECOR50_cds_1590 or ECOR50_cds_2305 or ECOR50_cds_4388 or ECOR50_cds_4548 or ECOR50_cds_4592.
- H2O + Two linked disacharide pentapeptide and tetrapeptide murein units (uncrosslinked, middle of chain) → D-Alanine + Two linked disacharide tetrapeptide murein units (uncrosslinked, middle of chain) in the periplasm. Murein D,D-carboxypeptidase (murein5p4p) (periplasm) (EC 3.4.16.4), encoded by ECOR50_cds_1366 or ECOR50_cds_1590 or ECOR50_cds_2305 or ECOR50_cds_4388 or ECOR50_cds_4548 or ECOR50_cds_4592.
- H2O + Two linked disacharide tetrapeptide murein units (uncrosslinked, middle of chain) → D-Alanine + Two linked disacharide tetrapeptide and tripeptide murein units (uncrosslinked, middle of chain) in the periplasm. Murein L,D-carboxypeptidase (murein4p4p) (periplasm) (EC 3.4.17.13), encoded by ECOR50_cds_0275 or ECOR50_cds_1677 or ECOR50_cds_1991 or ECOR50_cds_2729 or ECOR50_cds_4837.
- H2O + Two linked disacharide tetrapeptide and tripeptide murein units (uncrosslinked, middle of chain) → D-Alanine + Two linked disacharide tripeptide murein units (uncrosslinked, middle of chain) in the periplasm. Murein L,D-carboxypeptidase (murein4p3p) (periplasm) (EC 3.4.17.13), encoded by ECOR50_cds_0275 or ECOR50_cds_1677 or ECOR50_cds_1991 or ECOR50_cds_2729 or ECOR50_cds_4837.
- H2O + Two linked disacharide pentapeptide murein units (uncrosslinked, middle of chain) → D-Alanyl-D-alanine + Two linked disacharide pentapeptide and tripeptide murein units (uncrosslinked, middle of chain) in the periplasm. Murein L,D-carboxypeptidase (murein5p5p) (periplasm) (EC 3.4.17.13), encoded by ECOR50_cds_0275 or ECOR50_cds_1677 or ECOR50_cds_1991 or ECOR50_cds_2729 or ECOR50_cds_4837.
- H2O + Two linked disacharide pentapeptide and tripeptide murein units (uncrosslinked, middle of chain) → D-Alanine + Two linked disacharide tetrapeptide and tripeptide murein units (uncrosslinked, middle of chain) in the periplasm. Murein D,D-carboxypeptidase (murein5p3p) (periplasm) (EC 3.4.16.4), encoded by ECOR50_cds_1366 or ECOR50_cds_1590 or ECOR50_cds_2305 or ECOR50_cds_4388 or ECOR50_cds_4548 or ECOR50_cds_4592.
- Two linked disacharide pentapeptide murein units (uncrosslinked, middle of chain) [periplasm] + Undecaprenyl-diphospho-N-acetylmuramoyl-(N-acetylglucosamine)-L-ala-D-glu-meso-2,6-diaminopimeloyl-D-ala-D-ala [cytosol] → H+ [cytosol] + Three linked disacharide pentapeptide murein units (uncrosslinked, middle of chain) [periplasm] + Undecaprenyl diphosphate [cytosol]. Murein polymerizing transglycosylase 2 (three linked units), encoded by ECOR50_cds_0683 or ECOR50_cds_1226 or ECOR50_cds_1364 or ECOR50_cds_2037 or (ECOR50_cds_0683 and ECOR50_cds_2037) or (ECOR50_cds_1226 and ECOR50_cds_2037) or (ECOR50_cds_1516 and ECOR50_cds_2037) or (ECOR50_cds_0683 and ECOR50_cds_0745 and ECOR50_cds_2037) or (ECOR50_cds_0745 and ECOR50_cds_1226 and ECOR50_cds_2037) or (ECOR50_cds_0745 and ECOR50_cds_1516 and ECOR50_cds_2037) or (ECOR50_cds_0745 and ECOR50_cds_2037 and ECOR50_cds_2593).
- Three linked disacharide pentapeptide murein units (uncrosslinked, middle of chain) → 2 D-Alanine + Three disacharide linked murein units (pentapeptide crosslinked tetrapeptide (A2pm->D-ala) tetrapeptide corsslinked tetrapeptide (A2pm->D-ala)) (middle of chain) in the periplasm. Murein crosslinking transpeptidase 1A:(A2pm->D-ala) (periplasm), encoded by ECOR50_cds_0683 or ECOR50_cds_0750 or ECOR50_cds_1226 or ECOR50_cds_1363 or (ECOR50_cds_0683 and ECOR50_cds_0750 and ECOR50_cds_1363) or (ECOR50_cds_0750 and ECOR50_cds_1226 and ECOR50_cds_1363).
- H2O + Three disacharide linked murein units (pentapeptide crosslinked tetrapeptide (A2pm->D-ala) tetrapeptide corsslinked tetrapeptide (A2pm->D-ala)) (middle of chain) → D-Alanine + Three disacharide linked murein units (tetrapeptide crosslinked tetrapeptide (A2pm->D-ala) & tetrapeptide corsslinked tetrapeptide (A2pm->D-ala)) (middle of chain) in the periplasm. Murein D,D-carboxypeptidase (murein5px4px4p) (periplasm) (EC 3.4.16.4), encoded by ECOR50_cds_1366 or ECOR50_cds_1590 or ECOR50_cds_2305 or ECOR50_cds_4388 or ECOR50_cds_4548 or ECOR50_cds_4592.

Genes: ECOR50_cds_0683, ECOR50_cds_0750, ECOR50_cds_1226, ECOR50_cds_1363, ECOR50_cds_0275, ECOR50_cds_1677, ECOR50_cds_1366, ECOR50_cds_1590, ECOR50_cds_2305, ECOR50_cds_4388, ECOR50_cds_4548, ECOR50_cds_4592, ECOR50_cds_1991, ECOR50_cds_2729, ECOR50_cds_4837, ECOR50_cds_1364, ECOR50_cds_2037, ECOR50_cds_1516, ECOR50_cds_0745, ECOR50_cds_2593